Galactose metabolism in Lacticaseibacillus rhamnosus
Subsystem of Lactobacillus rhamnosus strain Lrh43 (Tjmoutinho/Lactobacillus), a genome-scale metabolic model of Lacticaseibacillus rhamnosus. It holds 16 reactions and 28 genes.
The model file names no subsystems; reactions are grouped by the subsystem or pathway that their identifiers have in BiGG, VMH, KEGG or MetaCyc, so a group may be only a fragment of its pathway.

reaction | equation | compartment | EC | gene rule | PMID
rxn00214_c: UDPglucose 4-epimerase | UDP-glucose <-> UDP-galactose | cytosol | 5.1.3.2 | 47715_._175_._peg_._2293 or 47715_._175_._peg_._2772 | -
rxn00358_c: UDP-D-galactopyranose furanomutase | UDP-galactose <-> UDP-D-galacto-1,4-furanose | cytosol | 5.4.99.9 | 47715_._175_._peg_._3140 | -
rxn00355_c: UTP:alpha-D-galactose-1-phosphate uridylyltransferase | UTP + D-Galactose 1-phosphate <-> PPi + UDP-galactose | cytosol | 2.7.7.10 | 47715_._175_._peg_._2771 | -
rxn02596_c: a-galactosidase (stachyose) | H2O + Stachyose -> Galactose + Melitose | cytosol | 3.2.1.22 | 47715_._175_._peg_._1078 or 47715_._175_._peg_._2393 or 47715_._175_._peg_._67 | -
rxn00817_c: melibiose galactohydrolase | H2O + Melibiose <-> D-Glucose + Galactose | cytosol | 3.2.1.22 | 47715_._175_._peg_._1078 or 47715_._175_._peg_._2393 or 47715_._175_._peg_._67 | -
rxn00808_c: ATP:D-galactose 1-phosphotransferase | ATP + Galactose <-> ADP + H+ + D-Galactose 1-phosphate | cytosol | 2.7.1.6 | 47715_._175_._peg_._2773 | -
rxn00818_c: Raffinose galactohydrolase | H2O + Melitose -> Sucrose + Galactose | cytosol | 3.2.1.22 | 47715_._175_._peg_._1078 or 47715_._175_._peg_._2393 or 47715_._175_._peg_._67 | -
rxn00575_c: sucrose glucohydrolase | H2O + Sucrose -> D-Glucose + D-Fructose | cytosol | 3.2.1.10, 3.2.1.20, 3.2.1.48 | (47715_._175_._peg_._308 or 47715_._175_._peg_._309 or 47715_._175_._peg_._951) or 47715_._175_._peg_._23 or (47715_._175_._peg_._1770 or 47715_._175_._peg_._612) | -
rxn02332_c: Lactose 6-phosphate 6-phosphogalactohydrolase | H2O + Lactose-6-phosphate -> beta-D-Glucose + 6-Phospho-D-galactose | cytosol | 3.2.1.85 | 47715_._175_._peg_._2446 or 47715_._175_._peg_._2775 | -
rxn02318_c: D-Galactose 6-phosphate ketol-isomerase | 6-Phospho-D-galactose <-> D-Tagatose 6-phosphate | cytosol | 5.3.1.26 | 47715_._175_._peg_._2519 or 47715_._175_._peg_._2520 | -
rxn02316_c: UTP:D-Tagatose 6-phosphate 1-phosphotransferase | UTP + D-Tagatose 6-phosphate <-> UDP + H+ + D-Tagatose 1,6-biphosphate | cytosol | 2.7.1.11 | 47715_._175_._peg_._1139 | -
rxn02315_c: CTP:D-Tagatose 6-phosphate 1-phosphotransferase | CTP + D-Tagatose 6-phosphate <-> H+ + CDP + D-Tagatose 1,6-biphosphate | cytosol | 2.7.1.11 | 47715_._175_._peg_._1139 | -
rxn02314_c: ATP:D-tagatose-6-phosphate 1-phosphotransferase | ATP + D-Tagatose 6-phosphate <-> ADP + H+ + D-Tagatose 1,6-biphosphate | cytosol | 2.7.1.11, 2.7.1.144, 2.7.1.56 | ((47715_._175_._peg_._2759 or 47715_._175_._peg_._923) and (47715_._175_._peg_._2894 or 47715_._175_._peg_._2895)) or 47715_._175_._peg_._2561 or 47715_._175_._peg_._1139 or 47715_._175_._peg_._2773 | -
rxn02317_c: ITP:D-Tagatose 6-phosphate 1-phosphotransferase | ITP + D-Tagatose 6-phosphate <-> H+ + IDP + D-Tagatose 1,6-biphosphate | cytosol | 2.7.1.11 | 47715_._175_._peg_._1139 | -
rxn00787_c: D-tagatose 1,6-bisphosphate D-glyceraldehyde-3-phosphate-lyase (glycerone-phosphate-forming) | D-Tagatose 1,6-biphosphate <-> Glycerone-phosphate + Glyceraldehyde3-phosphate | cytosol | 4.1.2.40 | 47715_._175_._peg_._1543 or 47715_._175_._peg_._2521 or 47715_._175_._peg_._2758 or 47715_._175_._peg_._996 | -
rxn03838_c: rxn03838 | H2O + Manninotriose -> Galactose + Melibiose | cytosol | 3.2.1.22 | 47715_._175_._peg_._1078 or 47715_._175_._peg_._2393 or 47715_._175_._peg_._67 | -

Genes: 47715_._175_._peg_._1139, 47715_._175_._peg_._2759, 47715_._175_._peg_._923, 47715_._175_._peg_._2894, 47715_._175_._peg_._2895, 47715_._175_._peg_._2561, 47715_._175_._peg_._2773, 47715_._175_._peg_._2293, 47715_._175_._peg_._2772, 47715_._175_._peg_._1543, 47715_._175_._peg_._2521, 47715_._175_._peg_._2758, 47715_._175_._peg_._996, 47715_._175_._peg_._308, 47715_._175_._peg_._309, 47715_._175_._peg_._951, 47715_._175_._peg_._23, 47715_._175_._peg_._1770, 47715_._175_._peg_._612, 47715_._175_._peg_._3140, 47715_._175_._peg_._2519, 47715_._175_._peg_._2520, 47715_._175_._peg_._1078, 47715_._175_._peg_._2393, 47715_._175_._peg_._67, 47715_._175_._peg_._2771, 47715_._175_._peg_._2446, 47715_._175_._peg_._2775